Degradation of aromatic compounds - Halomonas sp. SS10-MC5
KEGG pathway hcam01220
Organism: Halomonas sp. SS10-MC5 (Prokaryotes > Bacteria > other Gammaproteobacteria > Halomonas)
Derived from the reference map by orthology, which does not show that the pathway is active here.
Class: Pathway map

[Benzoate degradation, benzoate => catechol / methylbenzoate => methylcatechol (module M00551, complete in this genome)]
Step 1: Benzoate => (1R,6S)-1,6-Dihydroxycyclohexa-2,4-diene-1-carboxylate. Benzoate + NADH + H+ + Oxygen <=> (1R,6S)-1,6-Dihydroxycyclohexa-2,4-diene-1-carboxylate + NAD+ (R05621, EC 1.14.12.10). Catalysed by benzoate/toluate 1,2-dioxygenase subunit alpha: I4484_18815; benzoate/toluate 1,2-dioxygenase subunit beta: benB (I4484_18810); benzoate/toluate 1,2-dioxygenase reductase component: I4484_18805.
Step 2: (1R,6S)-1,6-Dihydroxycyclohexa-2,4-diene-1-carboxylate => Catechol. (1R,6S)-1,6-Dihydroxycyclohexa-2,4-diene-1-carboxylate + NAD+ <=> Catechol + NADH + CO2 + H+ (R00813, EC 1.3.1.25). Catalysed by dihydroxycyclohexadiene carboxylate dehydrogenase: I4484_18800.
Step 3: New starting compound: Toluate => cis-1,2-Dihydroxy-4-methylcyclohexa-3,5-diene-1-carboxylate. Toluate + Oxygen + NADH + H+ <=> cis-1,2-Dihydroxy-4-methylcyclohexa-3,5-diene-1-carboxylate + NAD+ (R05290, EC 1.14.12.-). Catalysed by benzoate/toluate 1,2-dioxygenase subunit alpha: I4484_18815; benzoate/toluate 1,2-dioxygenase subunit beta: benB; benzoate/toluate 1,2-dioxygenase reductase component: I4484_18805.
Step 4: cis-1,2-Dihydroxy-4-methylcyclohexa-3,5-diene-1-carboxylate => 4-Methylcatechol. cis-1,2-Dihydroxy-4-methylcyclohexa-3,5-diene-1-carboxylate + NAD+ <=> 4-Methylcatechol + CO2 + NADH + H+ (R05292, EC 1.3.1.67). Catalysed by dihydroxycyclohexadiene carboxylate dehydrogenase: I4484_18800.
Step 5: New starting compound: o-Toluate => 1,2-Dihydroxy-6-methylcyclohexa-3,5-dienecarboxylate. o-Toluate + Oxygen + NADH + H+ <=> 1,2-Dihydroxy-6-methylcyclohexa-3,5-dienecarboxylate + NAD+ (R05428, EC 1.14.12.-). Catalysed by benzoate/toluate 1,2-dioxygenase subunit alpha: I4484_18815; benzoate/toluate 1,2-dioxygenase subunit beta: benB; benzoate/toluate 1,2-dioxygenase reductase component: I4484_18805.
Step 6: 1,2-Dihydroxy-6-methylcyclohexa-3,5-dienecarboxylate => 2,3-Dihydroxytoluene. 1,2-Dihydroxy-6-methylcyclohexa-3,5-dienecarboxylate + NAD+ <=> 2,3-Dihydroxytoluene + NADH + CO2 + H+ (R05314, EC 1.3.1.68). Catalysed by dihydroxycyclohexadiene carboxylate dehydrogenase: I4484_18800.
Step 7: New starting compound: m-Methylbenzoate => 1,6-Dihydroxy-5-methylcyclohexa-2,4-dienecarboxylate. m-Methylbenzoate + NADH + Oxygen + H+ <=> 1,6-Dihydroxy-5-methylcyclohexa-2,4-dienecarboxylate + NAD+ (R05665, EC 1.14.12.-). Catalysed by benzoate/toluate 1,2-dioxygenase subunit alpha: I4484_18815; benzoate/toluate 1,2-dioxygenase subunit beta: benB; benzoate/toluate 1,2-dioxygenase reductase component: I4484_18805.
Step 8: 1,6-Dihydroxy-5-methylcyclohexa-2,4-dienecarboxylate => 2,3-Dihydroxytoluene. 1,6-Dihydroxy-5-methylcyclohexa-2,4-dienecarboxylate + NAD+ <=> 2,3-Dihydroxytoluene + CO2 + NADH + H+ (R05309, EC 1.3.1.-). Catalysed by dihydroxycyclohexadiene carboxylate dehydrogenase: I4484_18800.

[Catechol ortho-cleavage, catechol => 3-oxoadipate (module M00568, complete in this genome)]
Step 1: Catechol => cis,cis-Muconate. Catechol + Oxygen <=> cis,cis-Muconate (R00817, EC 1.13.11.1). Catalysed by catechol 1,2-dioxygenase: catA (I4484_18820).
Step 2: cis,cis-Muconate <=> (S)-5-Oxo-2,5-dihydrofuran-2-acetate (R06989, EC 5.5.1.1). Catalysed by muconate cycloisomerase: I4484_18830.
Step 3: (S)-5-Oxo-2,5-dihydrofuran-2-acetate <=> 2-Oxo-2,3-dihydrofuran-5-acetate (R06990, EC 5.3.3.4). Catalysed by muconolactone D-isomerase: catC (I4484_18825).
Step 4: 2-Oxo-2,3-dihydrofuran-5-acetate => 3-Oxoadipate. 2-Oxo-2,3-dihydrofuran-5-acetate + H2O <=> 3-Oxoadipate (R02991, EC 3.1.1.24). Catalysed by 3-oxoadipate enol-lactonase / 4-carboxymuconolactone decarboxylase: I4484_19040.

[Further reactions]
2-Hydroxymuconate <=> gamma-Oxalocrotonate (R03966, EC 5.3.2.6). Catalysed by 4-oxalocrotonate tautomerase: I4484_03415.
2-Hydroxy-5-methyl-cis,cis-muconate <=> 2-Oxo-5-methyl-cis-muconate (R05389, EC 5.3.2.6). Catalysed by 4-oxalocrotonate tautomerase: I4484_03415.
trans-3-Hydroxycinnamate => trans-2,3-Dihydroxycinnamate. trans-3-Hydroxycinnamate + Oxygen + NADH + H+ <=> trans-2,3-Dihydroxycinnamate + H2O + NAD+ (R06787, EC 1.14.13.127). Catalysed by 3-(3-hydroxy-phenyl)propionate hydroxylase: I4484_00415, I4484_00505.
4-Methylcatechol => 3-Methyl-cis,cis-hexadienedioate. 4-Methylcatechol + Oxygen <=> 3-Methyl-cis,cis-hexadienedioate (R05299, EC 1.13.11.1). Catalysed by catechol 1,2-dioxygenase: catA.
3-Methyl-cis,cis-hexadienedioate <=> 3-Methylmuconolactone (R09229, EC 5.5.1.1). Catalysed by muconate cycloisomerase: I4484_18830.
Toluate => cis-1,2-Dihydroxy-4-methylcyclohexa-3,5-diene-1-carboxylate. Toluate + Oxygen + NADPH + H+ <=> cis-1,2-Dihydroxy-4-methylcyclohexa-3,5-diene-1-carboxylate + NADP+ (R05291, EC 1.14.12.-). Catalysed by benzoate/toluate 1,2-dioxygenase subunit alpha: I4484_18815; benzoate/toluate 1,2-dioxygenase subunit beta: benB; benzoate/toluate 1,2-dioxygenase reductase component: I4484_18805.
cis-1,2-Dihydroxy-4-methylcyclohexa-3,5-diene-1-carboxylate => 4-Methylcatechol. cis-1,2-Dihydroxy-4-methylcyclohexa-3,5-diene-1-carboxylate + NADP+ <=> 4-Methylcatechol + CO2 + NADPH + H+ (R05293, EC 1.3.1.67). Catalysed by dihydroxycyclohexadiene carboxylate dehydrogenase: I4484_18800.
3,4-Dihydroxybenzoate => 3-Carboxy-cis,cis-muconate. 3,4-Dihydroxybenzoate + Oxygen <=> 3-Carboxy-cis,cis-muconate (R01631, EC 1.13.11.3). Catalysed by protocatechuate 3,4-dioxygenase, alpha subunit: pcaG (I4484_19020); protocatechuate 3,4-dioxygenase, beta subunit: pcaH (I4484_19025).
3-Carboxy-cis,cis-muconate => 2-Carboxy-2,5-dihydro-5-oxofuran-2-acetate. 2-Carboxy-2,5-dihydro-5-oxofuran-2-acetate <=> 3-Carboxy-cis,cis-muconate (R03307, EC 5.5.1.2). Catalysed by 3-carboxy-cis,cis-muconate cycloisomerase: I4484_19065.
2-Carboxy-2,5-dihydro-5-oxofuran-2-acetate => 2-Oxo-2,3-dihydrofuran-5-acetate. 2-Carboxy-2,5-dihydro-5-oxofuran-2-acetate <=> 2-Oxo-2,3-dihydrofuran-5-acetate + CO2 (R03470, EC 4.1.1.44). Catalysed by 4-carboxymuconolactone decarboxylase: I4484_13900, I4484_16995; 3-oxoadipate enol-lactonase / 4-carboxymuconolactone decarboxylase: I4484_19040.
4-Hydroxybenzoate => 3,4-Dihydroxybenzoate. 4-Hydroxybenzoate + Oxygen + NADPH + H+ <=> 3,4-Dihydroxybenzoate + NADP+ + H2O (R01298, EC 1.14.13.2). Catalysed by p-hydroxybenzoate 3-monooxygenase: pobA (I4484_18870).
Benzoate => (1R,6S)-1,6-Dihydroxycyclohexa-2,4-diene-1-carboxylate. Benzoate + NADPH + H+ + Oxygen <=> (1R,6S)-1,6-Dihydroxycyclohexa-2,4-diene-1-carboxylate + NADP+ (R05622, EC 1.14.12.10). Catalysed by benzoate/toluate 1,2-dioxygenase subunit alpha: I4484_18815; benzoate/toluate 1,2-dioxygenase subunit beta: benB; benzoate/toluate 1,2-dioxygenase reductase component: I4484_18805.
Phenol => 4-Hydroxybenzoate. 4-Hydroxybenzoate <=> Phenol + CO2 (R01238, EC 4.1.1.61). Catalysed by flavin prenyltransferase: I4484_13245.
epsilon-Caprolactone => 6-Hydroxyhexanoic acid. epsilon-Caprolactone + H2O <=> 6-Hydroxyhexanoic acid (R03751, EC 3.1.1.17). Catalysed by gluconolactonase: I4484_01615, I4484_05835.
3-(3-Hydroxyphenyl)propanoic acid => 3-(2,3-Dihydroxyphenyl)propanoate. 3-(3-Hydroxyphenyl)propanoic acid + Oxygen + NADH + H+ <=> 3-(2,3-Dihydroxyphenyl)propanoate + H2O + NAD+ (R06786, EC 1.14.13.127). Catalysed by 3-(3-hydroxy-phenyl)propionate hydroxylase: I4484_00415, I4484_00505.
1-Hydroxymethylnaphthalene => 1-Naphthaldehyde. 1-Hydroxymethylnaphthalene + NAD+ <=> 1-Naphthaldehyde + NADH + H+ (R06917, EC 1.1.1.1). Catalysed by S-(hydroxymethyl)glutathione dehydrogenase / alcohol dehydrogenase: I4484_04990, I4484_18755; alcohol dehydrogenase, propanol-preferring: I4484_14025.
(2-Naphthyl)methanol => 2-Naphthaldehyde. (2-Naphthyl)methanol + NAD+ <=> 2-Naphthaldehyde + NADH + H+ (R06927, EC 1.1.1.1). Catalysed by S-(hydroxymethyl)glutathione dehydrogenase / alcohol dehydrogenase: I4484_04990, I4484_18755; alcohol dehydrogenase, propanol-preferring: I4484_14025.
2-Fluorobenzoate => 6-Fluorocyclohexadiene-cis,cis-1,2-diol-1-carboxylate. 2-Fluorobenzoate + NADH + H+ + Oxygen <=> 6-Fluorocyclohexadiene-cis,cis-1,2-diol-1-carboxylate + NAD+ (R08101, EC 1.14.12.10). Catalysed by benzoate/toluate 1,2-dioxygenase subunit alpha: I4484_18815; benzoate/toluate 1,2-dioxygenase subunit beta: benB; benzoate/toluate 1,2-dioxygenase reductase component: I4484_18805.
3-Fluorobenzoate => 5-Fluorocyclohexadiene-cis,cis-1,2-diol-1-carboxylate. 3-Fluorobenzoate + NADH + H+ + Oxygen <=> 5-Fluorocyclohexadiene-cis,cis-1,2-diol-1-carboxylate + NAD+ (R08109, EC 1.14.12.10). Catalysed by benzoate/toluate 1,2-dioxygenase subunit alpha: I4484_18815; benzoate/toluate 1,2-dioxygenase subunit beta: benB; benzoate/toluate 1,2-dioxygenase reductase component: I4484_18805.
5-Fluorocyclohexadiene-cis,cis-1,2-diol-1-carboxylate => 4-Fluorocatechol. 5-Fluorocyclohexadiene-cis,cis-1,2-diol-1-carboxylate + NAD+ <=> 4-Fluorocatechol + NADH + CO2 + H+ (R08112, EC 1.3.1.25). Catalysed by dihydroxycyclohexadiene carboxylate dehydrogenase: I4484_18800.
4-Fluorobenzoate => 4-Fluorocyclohexadiene-cis,cis-1,2-diol-1-carboxylate. 4-Fluorobenzoate + NADH + H+ + Oxygen <=> 4-Fluorocyclohexadiene-cis,cis-1,2-diol-1-carboxylate + NAD+ (R08110, EC 1.14.12.10). Catalysed by benzoate/toluate 1,2-dioxygenase subunit alpha: I4484_18815; benzoate/toluate 1,2-dioxygenase subunit beta: benB; benzoate/toluate 1,2-dioxygenase reductase component: I4484_18805.
4-Fluorocyclohexadiene-cis,cis-1,2-diol-1-carboxylate => 4-Fluorocatechol. 4-Fluorocyclohexadiene-cis,cis-1,2-diol-1-carboxylate + NAD+ <=> 4-Fluorocatechol + NADH + CO2 + H+ (R08113, EC 1.3.1.25). Catalysed by dihydroxycyclohexadiene carboxylate dehydrogenase: I4484_18800.

[Modules complete in this genome]
Benzoate degradation, benzoate => catechol / methylbenzoate => methylcatechol (M00551)
Catechol ortho-cleavage, catechol => 3-oxoadipate (M00568)
